Ectocarpus_Saccharina_orthofinder (natJimenez/eukaryo_methods): plastoquinol-9 biosynthesis I
Organism: an organism or community that the file does not name
3 reactions and 3 genes.

1. 4-hydroxyphenylpyruvate dioxygenase (4-HYDROXYPHENYLPYRUVATE-DIOXYGENASE-RXN)
   4-hydroxyphenylpyruvate + oxygen -> CO2 + homogentisate  (cytosol)
   Genes: CBJ28697.1

2. homogentisate solanyltransferase (RXN-2761)
   all-trans-nonaprenyl diphosphate + homogentisate + H+ -> 2-methyl-6-all-trans-nonaprenyl-1,4-benzoquinol + CO2 + diphosphate  (cytosol)
   Genes: CBJ25784.1

3. 2-methyl-6-solanyl-1,4-benzoquinone methyltransferase (RXN-2762)
   S-adenosyl-L-methionine + 2-methyl-6-all-trans-nonaprenyl-1,4-benzoquinol -> plastoquinol-9 + S-adenosyl-L-homocysteine + H+  (cytosol)
   Genes: CBJ31646.1

Genes: CBJ28697.1, CBJ25784.1, CBJ31646.1